Cecum.out.p_ctg.gfa.seq.fa.len.circular.fa.120 (ParkinsonLab/ChickenGIT_modeling): thiazole component of thiamine diphosphate biosynthesis II
Organism: an organism or community that the file does not name
3 reactions and 3 genes.

- H+ + Pyruvate + Glyceraldehyde3-phosphate -> CO2 + 1-deoxy-D-xylulose5-phosphate in the cytosol. 1-Deoxy-D-xylulose-5-phosphate pyruvate-lyase (carboxylating) (EC 2.2.1.7, 4.1.3.37), encoded by Cecum_out_p_ctg_gfa_seq_fa_len_circular__1253896_1255725.
- L-Cysteine + a [ThiI sulfur-carrier protein]-L-cysteine -> L-Alanine + a ThiI persulfide in the cytosol. RXN-9787 (EC 2.8.1.7), encoded by Cecum_out_p_ctg_gfa_seq_fa_len_circular__1016796_1017932 or Cecum_out_p_ctg_gfa_seq_fa_len_circular__90609_89461.
- 2 Reducedferredoxin + a ThiI persulfide + Adenylated-ThiS-Proteins -> AMP + 2 Oxidizedferredoxin + a [ThiI sulfur-carrier protein]-L-cysteine + C-terminal Gly-NH-CH(2)-C(O)SH residue in the cytosol. RXN-9788 (EC 2.8.1.7), encoded by Cecum_out_p_ctg_gfa_seq_fa_len_circular__1016796_1017932 or Cecum_out_p_ctg_gfa_seq_fa_len_circular__90609_89461.